# Arginine biosynthesis - Moraxella sp. K02
KEGG pathway mork00220
Organism: Moraxella sp. K02 (Prokaryotes > Bacteria > other Gammaproteobacteria > Moraxella)
Genes are placed on KEGG's reference pathway by orthology. The organism may not use every step.
Only part of this genome's gene assignments is listed here.
Class: Metabolism > Amino acid metabolism

[Ornithine biosynthesis, glutamate => ornithine (module M00028, complete in this genome)]
(1) L-Glutamate => N-Acetyl-L-glutamate. Reaction R00259.
(2) N-Acetyl-L-glutamate => N-Acetyl-L-glutamate 5-phosphate. ATP + N-Acetyl-L-glutamate <=> ADP + N-Acetyl-L-glutamate 5-phosphate (R02649, EC 2.7.2.8). Catalysed by acetylglutamate kinase: argB (MOXK02_06090).
(3) N-Acetyl-L-glutamate 5-phosphate => N-Acetyl-L-glutamate 5-semialdehyde. N-Acetyl-L-glutamate 5-semialdehyde + Orthophosphate + NADP+ <=> N-Acetyl-L-glutamate 5-phosphate + NADPH + H+ (R03443, EC 1.2.1.38). Catalysed by N-acetyl-gamma-glutamyl-phosphate reductase: argC (MOXK02_13300).
(4) N-Acetyl-L-glutamate 5-semialdehyde => N-Acetylornithine. N-Acetylornithine + 2-Oxoglutarate <=> N-Acetyl-L-glutamate 5-semialdehyde + L-Glutamate (R02283, EC 2.6.1.11). Catalysed by acetylornithine/N-succinyldiaminopimelate aminotransferase: MOXK02_12060.
(5) N-Acetylornithine => L-Ornithine. N-Acetylornithine + H2O <=> Acetate + L-Ornithine (R00669, EC 3.5.1.16). Catalysed by acetylornithine deacetylase: argE (MOXK02_04470).

[Arginine biosynthesis, ornithine => arginine (module M00844, complete in this genome)]
(1) Carbamoyl phosphate + L-Ornithine => L-Citrulline. Carbamoyl phosphate + L-Ornithine <=> Orthophosphate + L-Citrulline (R01398, EC 2.1.3.3). Catalysed by ornithine carbamoyltransferase: argF (MOXK02_13750).
(2) L-Citrulline + L-Aspartate => N-(L-Arginino)succinate. ATP + L-Citrulline + L-Aspartate <=> AMP + Diphosphate + N-(L-Arginino)succinate (R01954, EC 6.3.4.5). Catalysed by argininosuccinate synthase: argG (MOXK02_03490).
(3) N-(L-Arginino)succinate => L-Arginine + Fumarate. N-(L-Arginino)succinate <=> Fumarate + L-Arginine (R01086, EC 4.3.2.1). Catalysed by argininosuccinate lyase: argH (MOXK02_20770).

[Ornithine-ammonia cycle (module M00978, partly present)]
(1) Ammonia => L-Glutamine. ATP + L-Glutamate + Ammonia <=> ADP + Orthophosphate + L-Glutamine (R00253, EC 6.3.1.2). Catalysed by glutamine synthetase: glnA (MOXK02_08450).
(2) L-Glutamine => Carbamoyl phosphate. 2 ATP + L-Glutamine + HCO3- + H2O <=> 2 ADP + Orthophosphate + L-Glutamate + Carbamoyl phosphate (R00575, EC 6.3.5.5). Catalysed by carbamoyl-phosphate synthase large subunit: carB (MOXK02_03520); carbamoyl-phosphate synthase small subunit: carA (MOXK02_03540).
(3) Carbamoyl phosphate => L-Citrulline. Reaction R01398 (argF), as in step 1 of module M00844.
(4) L-Citrulline => N-(L-Arginino)succinate. Reaction R01954 (argG), as in step 2 of module M00844.
(5) N-(L-Arginino)succinate => L-Arginine. Reaction R01086 (argH), as in step 3 of module M00844.
(6) L-Arginine => CO2 + Ammonia. Reaction R13308.

[Further reactions]
- N-Acetyl-L-citrulline => L-Citrulline. N-Acetyl-L-citrulline + H2O <=> Acetate + L-Citrulline (R09107, EC 3.5.1.16). Catalysed by acetylornithine deacetylase: argE.
- L-Glutamate <=> Ammonia. L-Glutamate + NADP+ + H2O <=> 2-Oxoglutarate + Ammonia + NADPH + H+ (R00248, EC 1.4.1.4). Catalysed by glutamate dehydrogenase (NADP+): gdhA (MOXK02_22120).
- L-Glutamine => Ammonia. L-Glutamine + H2O <=> L-Glutamate + Ammonia (R00256, EC 6.3.5.5). Catalysed by carbamoyl-phosphate synthase large subunit: carB; carbamoyl-phosphate synthase small subunit: carA.
- Urea => Ammonia + HCO3-. Urea + 2 H2O <=> HCO3- + 2 Ammonia (R13420, EC 3.5.1.5). Catalysed by urease subunit alpha: ureC (MOXK02_21080); urease subunit gamma: ureA (MOXK02_21090).
- 2-Oxoglutarate => L-Glutamate. L-Alanine + 2-Oxoglutarate <=> Pyruvate + L-Glutamate (R00258, EC 2.6.1.2). Catalysed by alanine-synthesizing transaminase: MOXK02_04520.

[Modules complete in this genome]
- Ornithine biosynthesis, glutamate => ornithine (M00028)
- Arginine biosynthesis, ornithine => arginine (M00844)
